Lipopolysaccharide biosynthesis in Acaryochloris sp. CCMEE 5410
Subsystem of Acaryochloris_sp__CCMEE_5410_SEED_model (sandialabs/RetSynth), a genome-scale metabolic model of Acaryochloris sp. CCMEE 5410. It holds 18 reactions and 7 genes.
The model file names no subsystems; reactions are grouped by the subsystem or pathway that their identifiers have in BiGG, VMH, KEGG or MetaCyc, so a group may be only a fragment of its pathway.

1. 3 Hydroxytetradecanoly acyl carrier protein UDP N acetyl (rxn06729_c0), EC 2.3.1.129
   HMA + UDP-N-acetylglucosamine → ACP + UDP-3-O-(beta-hydroxymyristoyl)-N-acetylglucosamine  (cytosol_0)
   Genes: kb|g.735.peg.432

2. UDP-3-O-acetylglucosamine deacetylase (rxn03146_c0), EC 3.5.1.-
   H2O + UDP-3-O-(beta-hydroxymyristoyl)-N-acetylglucosamine ⇌ UDP-3-O-(beta-hydroxymyristoyl)-D-glucosamine + Acetate  (cytosol_0)
   Genes: kb|g.735.peg.408

3. UDP-3-O-(3-hydroxymyristoyl)glucosamine acyltransferase (rxn06723_c0), EC 2.3.1.-
   HMA + UDP-3-O-(beta-hydroxymyristoyl)-D-glucosamine → ACP + H+ + UDP-2,3-bis(3-hydroxytetradecanoyl)glucosamine  (cytosol_0)
   Genes: kb|g.735.peg.1413

4. UDP-2,3-bis(3-hydroxytetradecanoyl)-beta-D-glucosamine:2,3-bis-(3- (rxn03159_c0), EC 2.4.1.182
   Lipid X + UDP-2,3-bis(3-hydroxytetradecanoyl)glucosamine ⇌ UDP + Lipid A disaccharide  (cytosol_0)
   Genes: kb|g.735.peg.780

5. ATP:2,3,2',3'-tetrakis(3-hydroxytetradecanoyl)-D-glucosaminyl-beta- (rxn03181_c0), EC 2.7.1.130
   ATP + Lipid A disaccharide → Lipid IV(A) + ADP  (cytosol_0)
   Genes: unknown gene

6. 3-deoxy-D-manno-octulosonic acid transferase (rxn03182_c0), EC 2.-.-.-
   Lipid IV(A) + CMP-KDO → KDO-lipid IV(A) + CMP  (cytosol_0)
   Genes: unknown gene

7. 3-deoxy-D-manno-octulosonic acid transferase (rxn03439_c0), EC 2.-.-.-
   KDO-lipid IV(A) + CMP-KDO → kdo2-lipid iva + CMP  (cytosol_0)
   Genes: unknown gene

8. Endotoxin Synthesis (lauroyl transferase) (rxn06865_c0), EC 2.3.1.-
   Dodecanoyl-ACP + kdo2-lipid iva → ACP + Lauroyl-KDO2-lipid IV(A)  (cytosol_0)
   Genes: unknown gene

9. Endotoxin Synthesis (myristoyl transferase) (rxn06848_c0), EC 2.3.1.-
   Lauroyl-KDO2-lipid IV(A) + Myristoyl-ACP → kdo2-lipid a + ACP  (cytosol_0)
   Genes: unknown gene

10. UDP-2,3-bis(3-hydroxytetradecanoyl)glucosamine diphosphatase (rxn03130_c0), EC 3.6.1.-
   H2O + UDP-2,3-bis(3-hydroxytetradecanoyl)glucosamine → UMP + Lipid X  (cytosol_0)
   Genes: unknown gene

11. 2-Dehydro-3-deoxy-D-octonate-8-phosphate (rxn02331_c0), EC 2.5.1.55
   H2O + Phosphoenolpyruvate + D-Arabinose5-phosphate → H+ + Phosphate + 3-Deoxy-D-manno-octulosonate8-phosphate  (cytosol_0)
   Genes: kb|g.735.peg.1060

12. 3-Deoxy-D-manno-octulosonate-8-phosphate 8-phosphohydrolase (rxn02404_c0), EC 3.1.3.45
   H2O + 3-Deoxy-D-manno-octulosonate8-phosphate → H+ + Phosphate + KDO  (cytosol_0)
   Genes: kb|g.735.peg.1112

13. CTP:3-deoxy-D-manno-octulosonate cytidylyltransferase (rxn02405_c0), EC 2.7.7.38
   KDO + CTP → PPi + CMP-KDO  (cytosol_0)
   Genes: kb|g.735.peg.1444

14. sedoheptulose 7-phosphate isomerase (rxn03917_c0), EC 5.-.-.-
   Sedoheptulose7-phosphate → D-Glycero-D-manno-heptose7-phosphate  (cytosol_0)
   Genes: unknown gene

15. D-glycero-D-manno-heptose 7-phosphate kinase (rxn03918_c0), EC 2.7.-.-
   ATP + D-Glycero-D-manno-heptose7-phosphate → D-Glycero-D-manno-heptose1-7-bisphosphate + ADP  (cytosol_0)
   Genes: unknown gene

16. D-glycero-D-manno-heptose 1,7-bisphosphate phosphatase (rxn03919_c0), EC 3.1.-.-
   H2O + D-Glycero-D-manno-heptose1-7-bisphosphate → H+ + Phosphate + D-Glycero-D-manno-heptose1-phosphate  (cytosol_0)
   Genes: unknown gene

17. D-glycero-D-manno-hepose 1-phosphate adenyltransferase (rxn03916_c0), EC 2.7.-.-
   ATP + D-Glycero-D-manno-heptose1-phosphate → ADP-D-glycero-D-manno-heptose + PPi  (cytosol_0)
   Genes: unknown gene

18. ADP-D-glycero-D-manno-heptose 6-epimerase (rxn03511_c0), EC 5.1.3.20
   ADP-D-glycero-D-manno-heptose → ADP-L-glycero-D-manno-heptose  (cytosol_0)
   Genes: unknown gene

Genes: kb|g.735.peg.432, kb|g.735.peg.1060, kb|g.735.peg.1112, kb|g.735.peg.780, kb|g.735.peg.1444, kb|g.735.peg.408, kb|g.735.peg.1413